L_lactis_NZ9000 (DriesClose/Validation-PaRMMoSaHN): L-threonine degradation I
Organism: an organism or community that the file does not name
4 reactions and 6 genes.

1. L-serine ammonia-lyase (rxn00165_c0), EC 4.3.1.19, 4.2.1.16
   L-Serine -> Pyruvate + NH3  (cytosol)
   Genes: KDHFCO_09000 and KDHFCO_09005

2. propanoyl-CoA:phosphate propanoyltransferase (rxn00670_c0), EC 2.3.1.222
   Phosphate + Propionyl-CoA <-> CoA + Propionyl phosphate  (cytosol)
   Genes: KDHFCO_04030

3. L-threonine ammonia-lyase (2-oxobutanoate-forming) (rxn00737_c0), EC 4.3.1.19, 4.2.1.16
   L-Threonine -> NH3 + 2-Oxobutyrate  (cytosol)
   Genes: KDHFCO_06675

4. ATP:branched-chain-fatty-acid 1-phosphotransferase (rxn02812_c0), EC 2.7.2.7, 2.7.2.1, 2.7.2.15, 2.7.2.14
   H+ + ATP + Isobutyrate <-> ADP + 2-Methylpropionyl phosphate  (cytosol)
   Genes: KDHFCO_11885 or KDHFCO_11890